Path2Models BMID000000141582: Bisphenol degradation
Organism: Polaromonas naphthalenivorans (strain CJ2)
5 reactions and 2 genes.
The model assigns no subsystems; reactions are grouped by the KEGG pathway of their KEGG reaction, so a group may be only a fragment of its pathway. Arrows are two-way because the pipeline did not curate directions.

- Bis(4-hydroxyphenyl)methane <-> Bis(4-hydroxyphenyl)methanol in the intracellular. R09102 (EC 1.14.-.-), encoded by Pnap_4029.
- 4,4'-Dihydroxybenzophenone <-> 4-Hydroxyphenyl-4-hydroxybenzoate in the intracellular. R09104 (EC 1.14.-.-), encoded by Pnap_4029.
- H2O + 1,2-bis(4-hydroxyphenyl)propan-2-ol + NAD(+) <-> H(+) + NADH(2-) + bisphenol A + dioxygen in the intracellular. R06883 (EC 1.14.-.-), encoded by Pnap_4029.
- H2O + 2,3-Bis(4-hydroxyphenyl)-1,2-propanediol + NAD(+) <-> H(+) + NADH(2-) + 2,2-bis(4-hydroxyphenyl)-1-propanol + dioxygen in the intracellular. R06888 (EC 1.14.-.-), encoded by Pnap_4029.
- H(+) + NADH(2-) + 4'-hydroxyacetophenone <-> 4-(1-hydroxyethyl)phenol + NAD(+) in the intracellular. R06891 (EC 1.1.1.-), encoded by Pnap_1943.